Cardiolipin Biosynthesis CL(18:2(9Z,12Z)/16:0/20:5(5Z,8Z,11Z,14Z,17Z)/20:2(11Z,14Z)) (SMP0216970)

Organism: Homo sapiens
Category: Metabolite Pathway / Metabolic

Summary
Cardiolipin (CL) is an important component of the inner mitochondrial membrane where it constitutes about 20% of the total lipid composition. It is essential for the optimal function of numerous enzymes that are involved in mitochondrial energy metabolism (Wikipedia). Cardiolipin biosynthesis occurs mainly in the mitochondria, but there also exists an alternative synthesis route for CDP-diacylglycerol that takes place in the endoplasmic reticulum. This second route may supplement this pathway. All membrane-localized enzymes are coloured dark green in the image. First, dihydroxyacetone phosphate (or glycerone phosphate) from glycolysis is used by the cytosolic enzyme glycerol-3-phosphate dehydrogenase [NAD(+)] to synthesize sn-glycerol 3-phosphate. Second, the mitochondrial outer membrane enzyme glycerol-3-phosphate acyltransferase esterifies an acyl-group to the sn-1 position of sn-glycerol 3-phosphate to form 1-acyl-sn-glycerol 3-phosphate (lysophosphatidic acid or LPA). Third, the enzyme 1-acyl-sn-glycerol-3-phosphate acyltransferase converts LPA into phosphatidic acid (PA or 1,2-diacyl-sn-glycerol 3-phosphate) by esterifying an acyl-group to the sn-2 position of the glycerol backbone. PA is then transferred to the inner mitochondrial membrane to continue cardiolipin synthesis. Fourth, magnesium-dependent phosphatidate cytidylyltransferase catalyzes the conversion of PA into CDP-diacylglycerol. Fifth, CDP-diacylglycerol--glycerol-3-phosphate 3-phosphatidyltransferase synthesizes phosphatidylglycerophosphate (PGP). Sixth, phosphatidylglycerophosphatase and protein-tyrosine phosphatase dephosphorylates PGP to form phosphatidylglycerol (PG). Last, cardiolipin synthase catalyzes the synthesis of cardiolipin by transferring a phosphatidyl group from a second CDP-diacylglycerol to PG. It requires a divalent metal cation cofactor.

References
PMID 16678169, PMID 21173190, PMID 22409430, PMID 18238778, PMID 16460752, PMID 24549054, PMID 7772607, PMID 14702039, PMID 17974005